Cardiolipin Biosynthesis CL(18:1(9Z)/20:2(11Z,14Z)/20:5(5Z,8Z,11Z,14Z,17Z)/16:1(9Z)) (SMP0292724, PW298349)

Organism: Mus musculus
Category: Metabolite Pathway / Metabolic
Propagated by homology from PW216976

Summary
Cardiolipin (CL) is an important component of the inner mitochondrial membrane where it constitutes about 20% of the total lipid composition. It is essential for the optimal function of numerous enzymes that are involved in mitochondrial energy metabolism (Wikipedia). Cardiolipin biosynthesis occurs mainly in the mitochondria, but there also exists an alternative synthesis route for CDP-diacylglycerol that takes place in the endoplasmic reticulum. This second route may supplement this pathway. All membrane-localized enzymes are coloured dark green in the image. First, dihydroxyacetone phosphate (or glycerone phosphate) from glycolysis is used by the cytosolic enzyme glycerol-3-phosphate dehydrogenase [NAD(+)] to synthesize sn-glycerol 3-phosphate. Second, the mitochondrial outer membrane enzyme glycerol-3-phosphate acyltransferase esterifies an acyl-group to the sn-1 position of sn-glycerol 3-phosphate to form 1-acyl-sn-glycerol 3-phosphate (lysophosphatidic acid or LPA). Third, the enzyme 1-acyl-sn-glycerol-3-phosphate acyltransferase converts LPA into phosphatidic acid (PA or 1,2-diacyl-sn-glycerol 3-phosphate) by esterifying an acyl-group to the sn-2 position of the glycerol backbone. PA is then transferred to the inner mitochondrial membrane to continue cardiolipin synthesis. Fourth, magnesium-dependent phosphatidate cytidylyltransferase catalyzes the conversion of PA into CDP-diacylglycerol. Fifth, CDP-diacylglycerol--glycerol-3-phosphate 3-phosphatidyltransferase synthesizes phosphatidylglycerophosphate (PGP). Sixth, phosphatidylglycerophosphatase and protein-tyrosine phosphatase dephosphorylates PGP to form phosphatidylglycerol (PG). Last, cardiolipin synthase catalyzes the synthesis of cardiolipin by transferring a phosphatidyl group from a second CDP-diacylglycerol to PG. It requires a divalent metal cation cofactor.

Reactions among these elements
1. Dihydroxyacetone phosphate + NADH => Glycerol 3-phosphate + NAD; enzyme: Glycerol-3-phosphate dehydrogenase [NAD(+)], cytoplasmic (Gpd1)
2. Oleoyl-CoA + Glycerol 3-phosphate => Coenzyme A + LysoPA(18:1(9Z)/0:0); enzyme: Glycerol-3-phosphate acyltransferase (Gpam), glycerol-3-phosphate acyltransferase
3. LysoPA(18:1(9Z)/0:0) + Eicosadienoyl-CoA => Coenzyme A + PA(18:1(9Z)/20:2(11Z,14Z)); enzyme: 1-Acyl-sn-glycerol-3-phosphate acyltransferase epsilon

Proteins
Glycerol-3-phosphate dehydrogenase [NAD(+)], cytoplasmic (Gpd1, P13707); Glycerol-3-phosphate dehydrogenase [NAD(+)], cytoplasmic (Gpd1, Q5DTS5); 1-Acyl-sn-glycerol-3-phosphate acyltransferase epsilon (Agpat5, Q9D1E8); 1-acyl-sn-glycerol-3-phosphate acyltransferase epsilon (Agpat5, Q8CGN6); Phosphatidate cytidylyltransferase 2 (Cds2, Q99L43); Phosphatidate cytidylyltransferase 2 (Cds2, Q6NSU1); CDP-diacylglycerol--glycerol-3-phosphate 3-phosphatidyltransferase, mitochondrial (Pgs1, Q8BHF7); CDP-diacylglycerol--glycerol-3-phosphate 3-phosphatidyltransferase, mitochondrial (Pgs1, Q8R4R7); Phosphatidylglycerophosphatase and protein-tyrosine phosphatase 1 (Ptpmt1, Q66GT5); Phosphatidylglycerophosphatase and protein-tyrosine phosphatase 1 (Ptpmt1, Q9D622); Glycerol-3-phosphate acyltransferase; Cardiolipin synthase

Genes in the diagram
Gpam, Crls1

Metabolites
Coenzyme A; Cytidine monophosphate; Cytidine triphosphate; Dihydroxyacetone phosphate; Eicosadienoyl-CoA; Glycerol 3-phosphate; Hydrogen Ion; LysoPA(18:1(9Z)/0:0); NAD; NADH; Oleoyl-CoA; PA(18:1(9Z)/20:2(11Z,14Z)); PG(16:0/16:0); Phosphate; Pyrophosphate; Water

References
PMID 3027100, PMID 3755721, PMID 3015943, PMID 1721057, PMID 16682971, PMID 16141072